Transport, Inner Membrane in an organism or community that the file does not name
Subsystem of ModelinRefCondition_5g2oxpt (SystemsBioinformatics/cbmpy), a genome-scale metabolic model of an organism or community that the file does not name. It holds 23 reactions.
The model file names no subsystems; reactions are grouped by the subsystem or pathway that their identifiers have in BiGG, VMH, KEGG or MetaCyc, so a group may be only a fragment of its pathway.

- L-Glutamate [periplasm] + Sodium [periplasm] => L-Glutamate [cytosol] + Sodium [cytosol]. Na+/glutamate symport (periplasm), no gene assigned.
- H2 [periplasm] <=> H2 [cytosol]. hydrogen transport, no gene assigned.
- H+ [periplasm] + Mn2+ [periplasm] => H+ [cytosol] + Mn2+ [cytosol]. manganese (Mn+2) transport in via proton symport (periplasm), no gene assigned.
- ATP [cytosol] + H2O [cytosol] + Bicarbonate [periplasm] => ADP [cytosol] + H+ [cytosol] + Bicarbonate [cytosol] + Phosphate [cytosol]. Bicarbonate transport via ABC system (periplasm), no gene assigned.
- Sodium [periplasm] + Bicarbonate [periplasm] => Bicarbonate [cytosol] + Sodium [cytosol]. Bicarbonate transport (Na/HCO3 cotransport periplasme), no gene assigned.
- ATP [cytosol] + H2O [cytosol] + L-Histidine [periplasm] => ADP [cytosol] + H+ [cytosol] + Phosphate [cytosol] + L-Histidine [cytosol]. L-histidine transport via ABC system (periplasm) (EC 3.6.3.21), no gene assigned.
- H+ [periplasm] + Putrescine [periplasm] => H+ [cytosol] + Putrescine [cytosol]. putrescine transport in via proton symport, no gene assigned.
- ATP [cytosol] + H2O [cytosol] + L-Proline [periplasm] => ADP [cytosol] + H+ [cytosol] + Phosphate [cytosol] + L-Proline [cytosol]. L-proline transport via ABC system (periplasm), no gene assigned.
- H+ [periplasm] + Acetate [periplasm] <=> H+ [cytosol] + Acetate [cytosol]. acetate reversible transport via proton symport (periplasm), no gene assigned.
- ATP [cytosol] + H2O [cytosol] + L-Alanine [periplasm] => ADP [cytosol] + H+ [cytosol] + Phosphate [cytosol] + L-Alanine [cytosol]. L-alanine transport via ABC system (periplasm), no gene assigned.
- H+ [periplasm] + D-Glucose [periplasm] <=> D-Glucose [cytosol] + H+ [cytosol]. D-glucose transport in via proton symport (periplasm), no gene assigned.
- ATP [cytosol] + H2O [cytosol] + Putrescine [periplasm] => ADP [cytosol] + H+ [cytosol] + Phosphate [cytosol] + Putrescine [cytosol]. putrescine transport via ABC system (periplasm) (EC 3.6.3.31), no gene assigned.
- ATP [cytosol] + H2O [cytosol] + L-Leucine [periplasm] => ADP [cytosol] + H+ [cytosol] + Phosphate [cytosol] + L-Leucine [cytosol]. L-leucine transport via ABC system (periplasm), no gene assigned.
- CO2 [cytosol] => CO2 [periplasm]. CO2 transport via diffusion ( cytosol to periplasm ), no gene assigned.
- ATP [cytosol] + H2O [cytosol] + L-Arginine [periplasm] => ADP [cytosol] + H+ [cytosol] + Phosphate [cytosol] + L-Arginine [cytosol]. L-arginine transport via ABC system (periplasm) (EC 3.6.3.21), no gene assigned.
- Carbon monoxide [periplasm] <=> Carbon monoxide [cytosol]. co transport via diffusion (periplasm to cytosol), no gene assigned.
- ATP [cytosol] + H2O [cytosol] + L-Lysine [periplasm] => ADP [cytosol] + H+ [cytosol] + Phosphate [cytosol] + L-Lysine [cytosol]. L-lysine transport via ABC system (periplasm) (EC 3.6.3.21), no gene assigned.
- ATP [cytosol] + H2O [cytosol] + Calcium [periplasm] => ADP [cytosol] + H+ [cytosol] + Phosphate [cytosol] + Calcium [cytosol]. calcium transport via ABC system (periplasm) (EC 3.6.3, 3.6.3.8), no gene assigned.
- ATP [cytosol] + H2O [cytosol] + Nitrate [periplasm] => ADP [cytosol] + H+ [cytosol] + Phosphate [cytosol] + Nitrate [cytosol]. Nitrate transport via ABC system (periplasm) (EC 3.6.3.26), no gene assigned.
- ATP [cytosol] + H2O [cytosol] + Spermidine [periplasm] => ADP [cytosol] + H+ [cytosol] + Phosphate [cytosol] + Spermidine [cytosol]. spermidine transport via ABC system (periplasm) (EC 3.6.3.31), no gene assigned.
- H2O [periplasm] <=> H2O [cytosol]. H2O transport via diffusion (periplasm), no gene assigned.
- ATP [cytosol] + H2O [cytosol] + L-Glutamine [periplasm] => ADP [cytosol] + H+ [cytosol] + Phosphate [cytosol] + L-Glutamine [cytosol]. L-glutamine transport via ABC system (periplasm) (EC 3.6.3.21), no gene assigned.
- H+ [periplasm] + Cyanate [periplasm] => H+ [cytosol] + Cyanate [cytosol]. Cyanate transport via proton symport (periplasm), no gene assigned.